One subsystem of Path2Models BMID000000140215, a genome-scale metabolic model of Streptococcus equi subsp. equi (strain 4047): 3 reactions and 8 genes.
The model assigns no subsystems; reactions are grouped by the KEGG pathway of their KEGG reaction, so a group may be only a fragment of its pathway. Arrows are two-way because the pipeline did not curate directions.

reaction | equation | compartment | EC | gene rule | PMID
3,4-dihydroxyphenylethyleneglycol:NAD+ oxidoreductase | 3,4-dihydroxyphenylethyleneglycol + NAD(+) <=> H(+) + NADH(2-) + 3,4-dihydroxymandelaldehyde | intracellular | 1.1.1.1 | SEQ_0044 or SEQ_0045 or SEQ_0046 | -
R04777 | H(+) + CoA + p-Hydroxyphenylacetylglycine <=> glycine + 4-Hydroxyphenylacetyl-CoA | intracellular | 2.3.1.- | SEQ_0598 or SEQ_1164 | -
R03943 | H(+) + S-adenosyl-L-homocysteine + Hordenine <=> S-adenosyl-L-methionine + N-methyltyraminium | intracellular | 2.1.1.- | SEQ_1041 or SEQ_1715 or SEQ_1907 | -

Genes: SEQ_0044, SEQ_0045, SEQ_0046, SEQ_0598, SEQ_1164, SEQ_1041, SEQ_1715, SEQ_1907

Subsystem: Tyrosine metabolism